anandamide biosynthesis II in [Clostridium] innocuum
Subsystem of Clostridium_innocuum_HFG2 (aitorres2/Analysis-of-Metabolic-Interactions-in-a-Synthetic-Consortium-Including-Butyrogenic-Gut-Microbes), a genome-scale metabolic model of [Clostridium] innocuum. It holds 4 reactions.

1. CDP-choline:1,2-diacyl-sn-glycerol cholinephosphotransferase (rxn05971_c0), EC 2.7.8.2, 2.7.8.16
   CDPcholine + 1,2-Diacyl-sn-glycerol => H+ + CMP + Lecithin  (cytosol)

2. CDP-choline:1-alkyl-2-acetylglycerol cholinephosphotransferase (rxn06652_c0), EC 2.7.8.2, 2.7.8.16
   CDPcholine + 1-Alkyl-2-acetyl-sn-glycerol <=> H+ + CMP + 2-Acetyl-1-alkyl-sn-glycero-3-phosphocholine  (cytosol)

3. CMP-N-trimethyl-2-aminoethylphosphonate:1,2-diacylglycerol cholinephosphotransferase (rxn06812_c0), EC 2.7.8.2, 2.7.8.16
   CMP-2-trimethylaminoethylphosphonate + 1,2-Diacyl-sn-glycerol <=> H+ + CMP + Diacylglyceryl-2-trimethylaminoethylphosphonate  (cytosol)

4. rxn07266 (rxn07266_c0), EC 2.7.8.2, 2.7.8.16
   CDPcholine + 1-Alkyl-2-acylglycerol <=> H+ + CMP + 1-Radyl-2-acyl-sn-glycero-3-phosphocholine  (cytosol)